A KEGG organism pathway
Organism: Rhodococcus sp. PBTS 1 (Prokaryotes > Bacteria > Actinomycetota > Rhodococcus)
The steps and any description are KEGG's general ones. This genome's genes are matched to them by orthology.

Genes:
mfd (A3Q40_02525): Transcription-repair-coupling factor [K03723; EC 5.6.2.4]
uvrA_4 (A3Q40_01870): UvrABC system protein A [K03701]
uvrB (A3Q40_01877): UvrABC system protein B [K03702]
uvrC (A3Q40_01634): UvrABC system protein C [K03703]
uvrD2 (A3Q40_01964): ATP-dependent DNA helicase UvrD2 [K03657; EC 5.6.2.4]
pcrA (A3Q40_01969): ATP-dependent DNA helicase PcrA [K03657; EC 5.6.2.4]
uvrD1 (A3Q40_02636): ATP-dependent DNA helicase UvrD1 [K03657; EC 5.6.2.4]
polA_2 (A3Q40_01889): DNA polymerase I [K02335; EC 2.7.7.7]
ligA (A3Q40_01293): DNA ligase A [K01972; EC 6.5.1.2]
A3Q40_02757: hypothetical protein [K10843; EC 5.6.2.4]

This pathway is Nucleotide excision repair - Rhodococcus sp. PBTS 1.
KEGG pathway rhu03420
Class: Genetic Information Processing > Replication and repair
